One subsystem of SRR9205603.asm1 (Gibbons-Lab/2021_microbiome_course_data), a genome-scale metabolic model of an organism or community that the file does not name: 5 reactions.
The model file names no subsystems; reactions are grouped by the subsystem or pathway that their identifiers have in BiGG, VMH, KEGG or MetaCyc, so a group may be only a fragment of its pathway.

reaction | equation | compartment | EC | gene rule | PMID
Dehydroshikimate dehydratase | 3-Dehydroshikimate -> 3,4-Dihydroxybenzoate + H2O | cytosol | 4.2.1.118 | - | -
Protocatechuate 3 4 dioxygenase | 3,4-Dihydroxybenzoate + O2 -> Cis,cis-Butadiene-1,2,4-tricarboxylate + 2 H+ | cytosol | 1.13.11.3 | - | -
3 carboxy cis cis muconate cycloisomerase | Cis,cis-Butadiene-1,2,4-tricarboxylate + H+ -> 4-Carboxymuconolactone | cytosol | 5.5.1.2 | - | -
3-oxoadipate enol-lactone hydrolase | 5-Oxo-4,5-dihydrofuran-2-acetate + H2O -> 3-Oxoadipate + H+ | cytosol | 3.1.1.24 | - | -
3-oxoadipate CoA-transferase | 3-Oxoadipate + Succinyl-CoA -> 3-Oxoadipyl-CoA + Succinate | cytosol | 2.8.3.6 | - | -

Subsystem: Aromatic Compounds Degradation, B Ketoadipate pathway